One subsystem of 46506.2062 (emmamglass/PATHGENN), a genome-scale metabolic model of Bacteroides stercoris: 5 reactions and 18 genes.
The model file names no subsystems; reactions are grouped by the subsystem or pathway that their identifiers have in BiGG, VMH, KEGG or MetaCyc, so a group may be only a fragment of its pathway.
The model names genes by KEGG entries, such as idt:C5610_02560. These are probably homologs, not this organism's own genes.

reaction | equation | compartment | EC | gene rule | PMID
ATP:selenate adenylyltransferase | Selenate + ATP ⇌ Adenylylselenate + PPi | cytosol | 2.7.7.4 | idt:C5610_02560 or fsu:Fisuc_0147 or bun:Bun01g_21970 or bun:Bun01g_21960 or bbt:BBta_6984 or kna:B0W47_02390 or aar:Acear_2132 or cfm:BJL90_12025 or smai:EXU30_03395 | -
Hydrogen selenide:NADP+ oxidoreductase | Selenite + 3 NADPH + 4 H+ ⇌ Selenide + 3 H2O + 3 NADP | cytosol | 1.8.1.-, 1.8.1.9 | bhf:C3V43_00720 or daf:Desaf_2502 or riv:Riv7116_3851 or tfa:BW733_11380 | -
methaneselenol:NADP+ oxidoreductase | Methylselenic acid + 2 NADPH + 3 H+ ⇌ Methaneselenol + 2 H2O + 2 NADP | cytosol | 1.8.1.9 | bhf:C3V43_00720 or daf:Desaf_2502 or riv:Riv7116_3851 or tfa:BW733_11380 | -
Selenocystathionine L-homocysteine-lyase (deaminating) | Selenocystathionine + H2O ⇌ NH3 + Pyruvate + Selenohomocysteine | cytosol | 4.4.1.8 | bun:Bun01g_16370 | -
5-methyltetrahydropteroyltri-L-glutamate:L-selenohomocysteine Se-methyltransferase | Selenohomocysteine + 5-Methyltetrahydropteroyltri-L-glutamate ⇌ Selenomethionine + Tetrahydropteroyltri-L-glutamate | cytosol | 2.1.1.13, 2.1.1.14 | bun:Bun01g_29750 or daa:AKL17_2636 or parc:CI960_12965 or bun:Bun01g_35560 | -

Genes: idt:C5610_02560, fsu:Fisuc_0147, bun:Bun01g_21970, bun:Bun01g_21960, bbt:BBta_6984, kna:B0W47_02390, aar:Acear_2132, cfm:BJL90_12025, smai:EXU30_03395, bun:Bun01g_29750, daa:AKL17_2636, parc:CI960_12965, bun:Bun01g_35560, bhf:C3V43_00720, daf:Desaf_2502, riv:Riv7116_3851, tfa:BW733_11380, bun:Bun01g_16370

Subsystem: Selenocompound metabolism